One subsystem of Path2Models BMID000000142251, a genome-scale metabolic model of Bifidobacterium bifidum BGN4: 3 reactions and 1 gene.
The model assigns no subsystems; reactions are grouped by the KEGG pathway of their KEGG reaction, so a group may be only a fragment of its pathway. Arrows are two-way because the pipeline did not curate directions.

1. ATP:FMN adenylyltransferase, EC 2.7.7.2
   H(+) + ATP + flavin mononucleotide ⇌ diphosphate(3-) + FAD  (intracellular)
   Genes: BBB_1502

2. ATP:riboflavin 5'-phosphotransferase, EC 2.7.1.26
   H(+) + flavin mononucleotide + ADP ⇌ riboflavin + ATP  (intracellular)
   Genes: BBB_1502

3. CTP:riboflavin 5'-phosphotransferase, EC 2.7.1.161
   H(+) + CDP + flavin mononucleotide ⇌ riboflavin + CTP(3-)  (intracellular)
   Genes: BBB_1502

Subsystem: Riboflavin metabolism